Transport, extracellular in an organism or community that the file does not name
Subsystem of SRR9221904.asm1 (Gibbons-Lab/2021_microbiome_course_data), a genome-scale metabolic model of an organism or community that the file does not name. It holds 54 reactions and 43 genes.
The model file names no subsystems; reactions are grouped by the subsystem or pathway that their identifiers have in BiGG, VMH, KEGG or MetaCyc, so a group may be only a fragment of its pathway.

reaction | equation | compartment | EC | gene rule | PMID
ABTt: L arabinitol transport via passive diffusion | L Arabinitol [extracellular space] <-> L Arabinitol [cytosol] | several | - | - | -
ACALDt: Acetaldehyde reversible transport | Acetaldehyde [extracellular space] <-> Acetaldehyde [cytosol] | several | - | none (spontaneous) | -
ACMANApts: N-acetyl-D-mannosamine transport via PTS | N-Acetyl-D-mannosamine [extracellular space] + Phosphoenolpyruvate [cytosol] -> N-Acetyl-D-mannosamine 6-phosphate [cytosol] + Pyruvate [cytosol] | several | - | k79_21_73 or (k79_72_73 and k79_72_74) | -
ACNAMt2: N-acetylneuraminate proton symport | N-Acetylneuraminate [extracellular space] + H+ [extracellular space] -> N-Acetylneuraminate [cytosol] + H+ [cytosol] | several | - | k79_98_44 | -
ALAt2r: L alanine reversible transport via proton symport | L-Alanine [extracellular space] + H+ [extracellular space] -> L-Alanine [cytosol] + H+ [cytosol] | several | - | k79_30_52 or k79_69_37 | -
ALAt4: Alanine-Sodium symporter | L-Alanine [extracellular space] + Sodium [extracellular space] -> L-Alanine [cytosol] + Sodium [cytosol] | several | - | k79_25_40 or k79_30_52 or k79_54_122 or k79_69_37 | -
ASNt4: L-asparagine transport in via sodium symport | L-Asparagine [extracellular space] + Sodium [extracellular space] -> L-Asparagine [cytosol] + Sodium [cytosol] | several | - | k79_25_40 or k79_54_122 | -
BZt: Benzoate transport (diffusion) | Benzoate [extracellular space] <-> Benzoate [cytosol] | several | - | none (spontaneous) | -
CAATPS | ATP [cytosol] + 2 Calcium [cytosol] + H2O [cytosol] -> ADP [cytosol] + 2 Calcium [extracellular space] + H+ [extracellular space] + Phosphate [cytosol] | several | - | k79_13_37 | -
CO2t: CO2 transporter via diffusion | CO2 [extracellular space] <-> CO2 [cytosol] | several | - | none (spontaneous) | -
CYSt2r: L cysteine reversible transport via proton symport | L-Cysteine [extracellular space] + H+ [extracellular space] -> L-Cysteine [cytosol] + H+ [cytosol] | several | - | k79_30_57 | -
CYTDt4: Cytidine transport in via sodium symport | Cytidine [extracellular space] + Sodium [extracellular space] -> Cytidine [cytosol] + Sodium [cytosol] | several | - | k79_101_162 | -
DADNt2: Deoxyadenosine transport in via proton symport | Deoxyadenosine [extracellular space] + H+ [extracellular space] -> Deoxyadenosine [cytosol] + H+ [cytosol] | several | - | k79_101_162 | -
DCYTt2: Deoxycytidine transport in via proton symport | Deoxycytidine [extracellular space] + H+ [extracellular space] -> Deoxycytidine [cytosol] + H+ [cytosol] | several | - | k79_101_162 | -
DGSNt2: Deoxyguanosine transport in via proton symport | Deoxyguanosine [extracellular space] + H+ [extracellular space] -> Deoxyguanosine [cytosol] + H+ [cytosol] | several | - | k79_101_162 | -
DINSt2: Deoxyinosine transport in via proton symport | Deoxyinosine [extracellular space] + H+ [extracellular space] -> Deoxyinosine [cytosol] + H+ [cytosol] | several | - | k79_101_162 | -
DRIBabc: Deoxyribose transport via ABC system | ATP [cytosol] + Deoxyribose [extracellular space] + H2O [cytosol] -> ADP [cytosol] + Deoxyribose [cytosol] + H+ [cytosol] + Phosphate [cytosol] | several | - | k79_94_33 | -
DURIt2: Deoxyuridine transport in via proton symport | Deoxyuridine [extracellular space] + H+ [extracellular space] -> Deoxyuridine [cytosol] + H+ [cytosol] | several | - | k79_101_162 | -
ETHAt: Ethanolamine transport via diffusion  extracellular | Ethanolamine [extracellular space] <-> Ethanolamine [cytosol] | several | - | k79_30_30 | -
FE2t: Iron  II  transport | Fe2+ [extracellular space] -> Fe2+ [cytosol] | several | - | k79_101_148 or k79_21_79 or k79_2_1 or k79_2_2 or k79_2_3 or k79_30_62 or k79_37_70 | -
FORGLUt: Transport of N-Formimidoyl-L-Glutamate | N-Formimidoyl-L-glutamate [cytosol] <-> N-Formimidoyl-L-glutamate [extracellular space] | several | - | - | -
FORt: Formate transport via diffusion | Formate [cytosol] -> Formate [extracellular space] | several | - | k79_54_103 | -
FRUpts2: Fructose transport via PEP:Pyr PTS (f6p generating) | D-Fructose [extracellular space] + Phosphoenolpyruvate [cytosol] -> D-Fructose 6-phosphate [cytosol] + Pyruvate [cytosol] | several | - | k79_28_30 or k79_69_79 or k79_82_30 or (k79_34_13 and k79_34_14) or (k79_69_78 and k79_69_80) or (k79_69_79 and k79_69_80) or (k79_69_78 and k79_69_79 and k79_69_80) | -
FUMt2_2: Fumarate transport via proton symport (2 H) | Fumarate [extracellular space] + 2 H+ [extracellular space] -> Fumarate [cytosol] + 2 H+ [cytosol] | several | - | k79_30_57 | -
GCALDt: Glycoaldehydye reversible transport | Glycolaldehyde [extracellular space] <-> Glycolaldehyde [cytosol] | several | - | - | -
GLYCLTt: Glycolate transport via diffusion | Glycolate [extracellular space] <-> Glycolate [cytosol] | several | - | - | -
GLYt2r: Glycine reversible transport via proton symport | Glycine [extracellular space] + H+ [extracellular space] -> Glycine [cytosol] + H+ [cytosol] | several | - | k79_30_52 or k79_69_37 | -
GLYt4: Glycine transport via sodium symport | Glycine [extracellular space] + Sodium [extracellular space] -> Glycine [cytosol] + Sodium [cytosol] | several | - | k79_25_40 or k79_30_52 or k79_54_122 | -
GUAt: Guanine transport | Guanine [extracellular space] <-> Guanine [cytosol] | several | - | k79_21_67 | -
GUAt2r: Guanine reversible transport via proton symport | Guanine [extracellular space] + H+ [extracellular space] -> Guanine [cytosol] + H+ [cytosol] | several | - | k79_42_8 | -
H2Ot: H2O transport via diffusion | H2O [extracellular space] <-> H2O [cytosol] | several | - | none (spontaneous) | -
HXANt2r: Hypoxanthine reversible transport via proton symport | H+ [extracellular space] + Hypoxanthine [extracellular space] -> H+ [cytosol] + Hypoxanthine [cytosol] | several | - | k79_42_8 | -
Kt2r: Potassium reversible transport  via proton symport | H+ [extracellular space] + Potassium [extracellular space] -> H+ [cytosol] + Potassium [cytosol] | several | - | k79_28_56 or (k79_101_93 and k79_65_23) or (k79_28_56 and k79_65_23) | -
MALTTTRabc: Maltotetraose transport via ABC system | ATP [cytosol] + H2O [cytosol] + Maltotetraose [extracellular space] -> ADP [cytosol] + H+ [cytosol] + Maltotetraose [cytosol] + Phosphate [cytosol] | several | 3.6.3 | k79_86_2 and k79_86_3 | -
MALTt2: Maltose transport in via proton symport | H+ [extracellular space] + Maltose [extracellular space] -> H+ [cytosol] + Maltose [cytosol] | several | - | k79_98_44 | -
MALt2_2: Malate transport via proton symport (2 H) | 2 H+ [extracellular space] + L-Malate [extracellular space] -> 2 H+ [cytosol] + L-Malate [cytosol] | several | - | k79_30_57 | -
MANt2: D mannose transport in via proton symport | H+ [extracellular space] + D-Mannose [extracellular space] -> H+ [cytosol] + D-Mannose [cytosol] | several | - | k79_98_44 | -
NAt3_1: Sodium proton antiporter  HNA is 11 | H+ [extracellular space] + Sodium [cytosol] -> H+ [cytosol] + Sodium [extracellular space] | several | - | k79_11_33 or k79_13_29 or k79_79_51 or k79_97_32 | -
NH4t: Ammonia reversible transport | Ammonium [extracellular space] <-> Ammonium [cytosol] | several | - | k79_107_26 | -
NMNP: NMN permease | NMN [extracellular space] -> NMN [cytosol] | several | - | k79_103_2 | -
NMNTP: Nmntp | H+ [extracellular space] + NMN [extracellular space] -> H+ [cytosol] + NMN [cytosol] | several | - | k79_103_2 | -
NOt: NO transport (diffusion) | Nitric oxide [extracellular space] <-> Nitric oxide [cytosol] | several | - | - | -
OCDCEAt: Octadecenoate  n C181  transport in via uniport | Octadecenoate (n-C18:1) [extracellular space] <-> Octadecenoate (n-C18:1) [cytosol] | several | - | - | -
PACALDt: Phenylacetaldehyde transport  extracellular | Phenylacetaldehyde [cytosol] <-> Phenylacetaldehyde [extracellular space] | several | - | - | -
PHEMEt: Heme transport | Protoheme [extracellular space] <-> Protoheme [cytosol] | several | - | - | -
PYDXNtr: Pyridoxine transport via diffusion | Pyridoxine [extracellular space] <-> Pyridoxine [cytosol] | several | - | - | -
SPMDt3i: Spermidine transport in via proton antiport | H+ [extracellular space] + Spermidine [cytosol] -> H+ [cytosol] + Spermidine [extracellular space] | several | - | - | -
SUCCt2r: Succinate transport via proton symport | H+ [extracellular space] + Succinate [extracellular space] -> H+ [cytosol] + Succinate [cytosol] | several | - | k79_30_57 | -
SUCRt2: Sucrose transport in via proton symport | H+ [extracellular space] + Sucrose [extracellular space] -> H+ [cytosol] + Sucrose [cytosol] | several | - | k79_98_44 | -
THMDt4: Thymidine transport in via sodium symport | Sodium [extracellular space] + Thymidine [extracellular space] -> Sodium [cytosol] + Thymidine [cytosol] | several | - | k79_101_162 | -
THYMt: Thymine reversible transport via facilated diffusion | Thymine [extracellular space] <-> Thymine [cytosol] | several | - | k79_21_67 | -
URAt: Uracil transport via facilated diffusion | Uracil [extracellular space] <-> Uracil [cytosol] | several | - | k79_21_67 or k79_42_24 | -
URIt2: Uridine transport in via proton symport | H+ [extracellular space] + Uridine [extracellular space] -> H+ [cytosol] + Uridine [cytosol] | several | - | k79_101_162 | -
XYLt: D xylose reversible transport | D-Xylose [extracellular space] <-> D-Xylose [cytosol] | several | - | k79_99_30 or (k79_69_78 and k79_69_80) | -